One subsystem of 1778.48 (emmamglass/ProbioticsAndWomensHealth), a genome-scale metabolic model of Mycobacterium gordonae: 13 reactions and 28 genes.
The model file names no subsystems; reactions are grouped by the subsystem or pathway that their identifiers have in BiGG, VMH, KEGG or MetaCyc, so a group may be only a fragment of its pathway.
Gene identifiers with a prefix, such as mkn:MKAN_23730, appear to be sequence matches in KEGG and can belong to other species.

1. Pyruvic Carboxylase, EC 6.4.1.1
   Pyruvate + H2CO3 + ATP → ADP + Phosphate + Oxaloacetate + H+  (cytosol)
   Genes: mkn:MKAN_23730 or mav:MAV_0342

2. Citrate Synthase, EC 2.3.3.1, 2.3.3.16, 2.3.3.3
   H2O + Acetyl-CoA + Oxaloacetate → CoA + H+ + Citrate  (cytosol)
   Genes: mfj:MFLOJ_44630 or mmi:MMAR_4643 or sgv:B1H19_29775 or mit:OCO_02980

3. Aconitate Hydratase, EC 4.2.1.3, 4.2.1.4
   Citrate ⇌ H2O + cis-Aconitate  (cytosol)
   Genes: hyf:DTO96_101282 or mpa:MAP_1201c

4. Aconitate Hydratase, Cytoplasmic, Putative / Citrate Hydro-Lyase/Aconitase, Putative, EC 4.2.1.3
   cis-Aconitate + H2O ⇌ Isocitrate  (cytosol)
   Genes: hyf:DTO96_101282 or mpa:MAP_1201c

5. Isocitrate:Nadp+ Oxidoreductase, EC 1.1.1.42
   NADP + Isocitrate ⇌ NADPH + H+ + Oxalosuccinate  (cytosol)
   Genes: mav:MAV_4313

6. IDH (ambiguous), EC 1.1.1.42, 4.1.1.-
   Oxalosuccinate + H+ → CO2 + 2-Oxoglutarate  (cytosol)
   Genes: mav:MAV_4313

7. 2-Oxoglutarate Dehydrogenase E1 Component, Putative / Oxoglutarate Decarboxylase, Putative / Alpha-Ketoglutaric Dehydrogenase, Putative, EC 1.2.4.2
   2-Oxoglutarate + TPP + H+ → 3-Carboxy-1-hydroxypropyl-ThPP + CO2  (cytosol)
   Genes: gob:Gobs_4170

8. 2-oxoglutarate dehydrogenase E1 component, putative / oxoglutarate decarboxylase, putative / alpha-ketoglutaric dehydrogenase, putative, EC 1.2.4.2
   3-Carboxy-1-hydroxypropyl-ThPP + Enzyme N6-(lipoyl)lysine ⇌ S-Succinyldihydrolipoamide-E + TPP  (cytosol)
   Genes: gob:Gobs_4170

9. 2-oxoacid dehydrogenase family protein, EC 2.3.1.61
   Succinyl-CoA + Dihydrolipoamide-E ⇌ S-Succinyldihydrolipoamide-E + CoA  (cytosol)
   Genes: cmu:TC_0325 or mul:MUL_3575 or pca:Pcar_2941

10. Malate Dehydrogenase (Nad), EC 1.1.1.299, 1.1.1.37
   NAD + L-Malate ⇌ NADH + Oxaloacetate + H+  (cytosol)
   Genes: mmal:CKJ54_06275

11. Succinate Thiokinase, EC 6.2.1.5
   ATP + CoA + Succinate ⇌ ADP + Phosphate + Succinyl-CoA  (cytosol)
   Genes: mdx:BTO20_28950 or msa:Mycsm_05287

12. Complex_II, EC 1.3.5.1
   Q + Succinate ⇌ QH2 + Fumarate  (cytosol)
   Genes: dlu:A6035_13750 or psuu:Psuf_058730 or mshg:MSG_00447 or mkn:MKAN_16810 or lpg:BB562_15910 or mtf:TBFG_13347 or mtu:Rv3319 or mpa:MAP_3442 or caba:SBC2_75270 or mmae:MMARE11_11620

13. Fumarate Hydratase, EC 4.2.1.2
   L-Malate ⇌ H2O + Fumarate  (cytosol)
   Genes: mkn:MKAN_08025 or ccv:CCV52592_0433

Subsystem: Citrate cycle (TCA cycle)